# Cardiolipin Biosynthesis CL(20:3(11Z,14Z,17Z)/18:2(9Z,12Z)/16:0/18:2(9Z,12Z)) (SMP0324643)

Organism: Mus musculus
Category: Metabolite Pathway / Metabolic

## Summary
Cardiolipin (CL) is an important component of the inner mitochondrial membrane where it constitutes about 20% of the total lipid composition. It is essential for the optimal function of numerous enzymes that are involved in mitochondrial energy metabolism (Wikipedia). Cardiolipin biosynthesis occurs mainly in the mitochondria, but there also exists an alternative synthesis route for CDP-diacylglycerol that takes place in the endoplasmic reticulum. This second route may supplement this pathway. All membrane-localized enzymes are coloured dark green in the image. First, dihydroxyacetone phosphate (or glycerone phosphate) from glycolysis is used by the cytosolic enzyme glycerol-3-phosphate dehydrogenase [NAD(+)] to synthesize sn-glycerol 3-phosphate. Second, the mitochondrial outer membrane enzyme glycerol-3-phosphate acyltransferase esterifies an acyl-group to the sn-1 position of sn-glycerol 3-phosphate to form 1-acyl-sn-glycerol 3-phosphate (lysophosphatidic acid or LPA). Third, the enzyme 1-acyl-sn-glycerol-3-phosphate acyltransferase converts LPA into phosphatidic acid (PA or 1,2-diacyl-sn-glycerol 3-phosphate) by esterifying an acyl-group to the sn-2 position of the glycerol backbone. PA is then transferred to the inner mitochondrial membrane to continue cardiolipin synthesis. Fourth, magnesium-dependent phosphatidate cytidylyltransferase catalyzes the conversion of PA into CDP-diacylglycerol. Fifth, CDP-diacylglycerol--glycerol-3-phosphate 3-phosphatidyltransferase synthesizes phosphatidylglycerophosphate (PGP). Sixth, phosphatidylglycerophosphatase and protein-tyrosine phosphatase dephosphorylates PGP to form phosphatidylglycerol (PG). Last, cardiolipin synthase catalyzes the synthesis of cardiolipin by transferring a phosphatidyl group from a second CDP-diacylglycerol to PG. It requires a divalent metal cation cofactor.

## References
PMID 3027100, PMID 3755721, PMID 3015943, PMID 1721057, PMID 16682971, PMID 16141072